One subsystem of EMBL GEMs Hoeflea olei JC234, a genome-scale metabolic model of Hoeflea olei JC234: 3 reactions and 2 genes.
The model file names no subsystems; reactions are grouped by the subsystem or pathway that their identifiers have in BiGG, VMH, KEGG or MetaCyc, so a group may be only a fragment of its pathway.

1. HPA permease
   H+ [periplasm] + 3 Hydroxyphenylacetic acid [periplasm] → H+ [cytosol] + 3 Hydroxyphenylacetic acid [cytosol]
   Genes: WP_066177208.1

2. HPA monooxygenase, EC 1.14.14.9
   H+ + NADH + O2 + 3 Hydroxyphenylacetic acid → H2O + NAD+ + 3-4-Dihydroxyphenylacetate  (cytosol)

3. Phenylacetic acid transport via outer membrane porin
   Phenylacetic acid [extracellular space] ⇌ Phenylacetic acid [periplasm]
   Genes: WP_066173434.1

Genes: WP_066177208.1, WP_066173434.1

Subsystem: Aromatic Acid Breakdown